AGORA2 Burkholderia cenocepacia AU 1054: Exchange/demand reaction
Organism: Burkholderia cenocepacia AU 1054
189 reactions and 116 genes.

1. Demand for ATP, Cytosolic (DM_atp_c_)
   ATP + H2O -> ADP + H+ + phosphate  (cytosol)

2. DNA replication (dreplication)
   -> DNA replication  (cytosol)
   Genes: BCEN_RS14680 and BCEN_RS29915 and unknown genes and BCEN_RS12715 and unknown gene and BCEN_RS30600 and unknown gene and BCEN_RS29905 and BCEN_RS05000 and WP_011545552.1 and BCEN_RS08695 and (BCEN_RS12720 or gyrB [WP_011546516.1]) and (WP_011694007.1 or BCEN_RS12710) and (BCEN_RS10765 or WP_006477800.1) and BCEN_RS04740 and BCEN_RS09100 and BCEN_RS08465 and (WP_011544880.1 or BCEN_RS02770) and BCEN_RS30925 and (dnaG [WP_011694686.1] or BCEN_RS22245) and BCEN_RS00855 and BCEN_RS08700

3. Protein biosynthesis (pbiosynthesis)
   -> Protein biosynthesis  (cytosol)
   Genes: BCEN_RS13745 and BCEN_RS04915 and BCEN_RS30895 and BCEN_RS04910 and BCEN_RS04575 and BCEN_RS13650 and BCEN_RS13760 and BCEN_RS10400 and BCEN_RS13715 and BCEN_RS13700 and BCEN_RS29620 and BCEN_RS13605 and BCEN_RS13645 and BCEN_RS13720 and BCEN_RS04925 and BCEN_RS00495 and (BCEN_RS14310 or BCEN_RS27585 or BCEN_RS22255) and BCEN_RS12410 and BCEN_RS30705 and BCEN_RS00970 and BCEN_RS29410 and unknown gene and BCEN_RS29940 and BCEN_RS29605 and unknown gene and BCEN_RS09080 and unknown gene and BCEN_RS02930 and BCEN_RS13710 and BCEN_RS13675 and BCEN_RS13795 and BCEN_RS13615 and BCEN_RS13670 and BCEN_RS13630 and BCEN_RS13790 and BCEN_RS04735 and BCEN_RS00845 and BCEN_RS13740 and BCEN_RS13665 and BCEN_RS13735 and BCEN_RS04920 and BCEN_RS13685 and (BCEN_RS29515 or BCEN_RS06990) and BCEN_RS09415 and BCEN_RS13730 and BCEN_RS13765 and BCEN_RS09460 and BCEN_RS13695 and BCEN_RS12405 and BCEN_RS00990 and BCEN_RS02915 and BCEN_RS09410 and BCEN_RS12415 and BCEN_RS13620 and BCEN_RS13625 and BCEN_RS30690 and BCEN_RS30700 and BCEN_RS04900 and BCEN_RS31005 and BCEN_RS00500 and BCEN_RS13660 and BCEN_RS03165 and BCEN_RS13705 and BCEN_RS13725 and BCEN_RS00975 and BCEN_RS13680 and (WP_011546486.1 or BCEN_RS12505) and unknown gene and BCEN_RS13785 and BCEN_RS11480 and BCEN_RS08165 and BCEN_RS09655 and BCEN_RS29720 and BCEN_RS13690 and (BCEN_RS10515 or WP_011545329.1) and BCEN_RS02445 and BCEN_RS13655

4. RNA transcription (rtranscription)
   -> RNA transcription  (cytosol)
   Genes: BCEN_RS00015 and (WP_011544944.1 or BCEN_RS03240) and BCEN_RS12030 and BCEN_RS13610 and BCEN_RS13775 and unknown gene and BCEN_RS02925 and BCEN_RS13780 and unknown gene and (WP_041489413.1 or BCEN_RS16155 or BCEN_RS22240) and (BCEN_RS12705 or rnpA [WP_006489941.1]) and unknown gene and BCEN_RS05015

Boundary reactions, cytosol, leaves the system: 4-Hydroxy-benzyl alcohol; 5-deoxyribose; S-Adenosyl-4-methylthio-2-oxobutanoate; Biotin; 5-Deoxyadenosine; KDO(2)-lipid IV(A) with laurate; [ThiS protein].

Boundary reactions, extracellular space, both ways: (S)-propane-1,2-diol; 2-Dehydro-3-deoxy-D-gluconate; 2-Hydroxyphenylacetate; (3,4-dihydroxyphenyl)acetate; 3-Hydroxyphenylacetate; 4-Aminobutanoate; (4-hydroxyphenyl)acetaldehyde; 5-Fluorouracil; 7-Aminoclonazepam; chenodeoxycholate; Malonate; L-cysteate(1-); Acetate; N-acetyl-D-glucosamine; cis-Aconitate; Adenosylcobalamin; 2-Oxoglutarate; L-alanine; L-alanyl-L-aspartate; L-alanyl-L-glutamine; L-alanyl-L-glutamate; L-alanylglycine; L-alanyl-L-histidine; L-alanyl-L-leucine; L-alanyl-L-threonine; Allantoin; 7-Amino Nitrozepam; L-arabinose; Arbutin; L-asparagine; arsenite; arsenate; L-aspartate; (R)-3-hydroxybutyrate; N(alpha)-Benzyloxycarbonyl-L-leucine; butanesulfonate; benzoate; Benzamide; calcium(2+); Cob(I)alamin; Cob(II)alamin; Cadmium; L-cysteinylglycine; Chloramphenicol; Choline; Cholate; Citrate; Chloride; Carbon dioxide; Co2+; cytosine; Cu2+; Clonazepam; deoxycholic acid; Gemcitabine; 2,2-Difluorodeoxyuridine; glycochenodeoxycholate; 5,6-Dihydro-5-fluorouracil; 2,3-dihydroxicinnamic acid; 3-(2,3-Dihydroxyphenyl)propanoate; 2-deoxy-D-ribose; Ethanolamine; ethanesulfonate; 5-Fluorocytosine; Fe3+; D-Fructose; L-fucose; Fumarate; D-Galactose; D-Galactarate; D-Galactonate; galactitol; D-Galacturonate; D-Glucosamine; glycocholate; D-glucose; D-gluconate; D-glucarate(2-); D-glucuronate; L-glutamine; L-glutamate; Glycine; Glycyl-L-asparagine; Glycyl-L-aspartate; glycine betaine; Glycerol; Glycerol 3-phosphate; Gly-Cys; Glycyl-L-glutamine; Glycyl-L-glutamate; Glycylleucine; Glycyl-L-methionine; Glycylphenylalanine; Glycylproline; Glycyl-L-tyrosine; proton; Water; hexanesulfonate; Hg2+; L-histidine; Hypoxanthine; L-isoleucine; Isethionic acid; potassium; D-lactate; L-lactate; Lactulose; Lactose; L-leucine; L-lysine; L-malate; Maltose; Maltohexaose; maltotriose; D-Mannose; D-Methionine; L-methionine; L-methionyl-L-alanine; L-methionine-R-sulfoxide; L-Methionine Sulfoxide; magnesium; Mn2+; D-Mannitol; 3-(n-Morpholino)Propanesulfonic Acid; Menaquinone 8; methanesulfonate; Sodium; Nicotinate; Nitrosochloramphenicol; Ammonium; nickel; Nitrite; Nitrate; Nitrazepam, Benzalin, Neozepam; O2; octadecanoate (n-C18:0); Ornithine; Lead; L-phenylalanine; Protoheme; keto-phenylpyruvate; hydrogenphosphate; Pimelate; Propionate; Diphosphate; L-proline; D-Psicose; Putrescine; Pyruvate; D-ribose.

Boundary reactions, extracellular space, both ways: Salicin; D-glucitol; L-serine; sulfate; Spermidine; Succinate; Sucrose; sulfoacetate; Taurine; taurocholate; taurochenodeoxycholate; Taurodeoxycholic acid; Thiamin; Toluene; Trehalose; L-tryptophan; thiosulfate(2-); tetradecanoate (n-C14:0); L-tyrosine; uracil; Urea; L-valine; Xanthine; aldehydo-D-xylose; Zinc.

Boundary reactions, cytosol, both ways: Produced biomass; Sulfur; Thiocarboxy-[ThiS protein].

Genes: BCEN_RS14680, BCEN_RS29915, BCEN_RS12715, BCEN_RS30600, BCEN_RS29905, BCEN_RS05000, WP_011545552.1, BCEN_RS08695, BCEN_RS12720, gyrB, WP_011694007.1, BCEN_RS12710, BCEN_RS10765, WP_006477800.1, BCEN_RS04740, BCEN_RS09100, BCEN_RS08465, WP_011544880.1, BCEN_RS02770, BCEN_RS30925, dnaG, BCEN_RS22245, BCEN_RS00855, BCEN_RS08700, BCEN_RS13745, BCEN_RS04915, BCEN_RS30895, BCEN_RS04910, BCEN_RS04575, BCEN_RS13650, BCEN_RS13760, BCEN_RS10400, BCEN_RS13715, BCEN_RS13700, BCEN_RS29620, BCEN_RS13605, BCEN_RS13645, BCEN_RS13720, BCEN_RS04925, BCEN_RS00495, BCEN_RS14310, BCEN_RS27585, BCEN_RS22255, BCEN_RS12410, BCEN_RS30705, BCEN_RS00970, BCEN_RS29410, BCEN_RS29940, BCEN_RS29605, BCEN_RS09080, BCEN_RS02930, BCEN_RS13710, BCEN_RS13675, BCEN_RS13795, BCEN_RS13615, BCEN_RS13670, BCEN_RS13630, BCEN_RS13790, BCEN_RS04735, BCEN_RS00845, BCEN_RS13740, BCEN_RS13665, BCEN_RS13735, BCEN_RS04920, BCEN_RS13685, BCEN_RS29515, BCEN_RS06990, BCEN_RS09415, BCEN_RS13730, BCEN_RS13765, BCEN_RS09460, BCEN_RS13695, BCEN_RS12405, BCEN_RS00990, BCEN_RS02915, BCEN_RS09410, BCEN_RS12415, BCEN_RS13620, BCEN_RS13625, BCEN_RS30690, BCEN_RS30700, BCEN_RS04900, BCEN_RS31005, BCEN_RS00500, BCEN_RS13660, BCEN_RS03165, BCEN_RS13705, BCEN_RS13725, BCEN_RS00975, BCEN_RS13680, WP_011546486.1, BCEN_RS12505, BCEN_RS13785, BCEN_RS11480, BCEN_RS08165, BCEN_RS09655, BCEN_RS29720, BCEN_RS13690, BCEN_RS10515, WP_011545329.1, BCEN_RS02445, BCEN_RS13655, BCEN_RS00015, WP_011544944.1, BCEN_RS03240, BCEN_RS12030, BCEN_RS13610, BCEN_RS13775, BCEN_RS02925, BCEN_RS13780, WP_041489413.1, BCEN_RS16155, BCEN_RS22240, BCEN_RS12705, rnpA, BCEN_RS05015